# Phenylalanine metabolism - Bifidobacterium animalis subsp. lactis CNCM I-2494
KEGG pathway bnm00360
Organism: Bifidobacterium animalis subsp. lactis CNCM I-2494 (Prokaryotes > Bacteria > Actinomycetota > Bifidobacterium)
The steps and any description are KEGG's general ones. This genome's genes are matched to them by orthology.
Only part of this genome's gene assignments is listed here.
Class: Metabolism > Amino acid metabolism

Reactions:
- Phenylpyruvate <=> L-Phenylalanine. L-Phenylalanine + 2-Oxoglutarate <=> Phenylpyruvate + L-Glutamate (R00694, EC 2.6.1.1, 2.6.1.9). Catalysed by aspartate aminotransferase: BALAC2494_00822; histidinol-phosphate aminotransferase: BALAC2494_01489; aspartate aminotransferase: BALAC2494_00869.
